Tryptophan metabolism in an organism or community that the file does not name
Subsystem of SRR9220717.asm1 (Gibbons-Lab/2021_microbiome_course_data), a genome-scale metabolic model of an organism or community that the file does not name. It holds 3 reactions and 9 genes.
The model file names no subsystems; reactions are grouped by the subsystem or pathway that their identifiers have in BiGG, VMH, KEGG or MetaCyc, so a group may be only a fragment of its pathway.

1. Aldehyde dehydrogenase (indole-3-acetaldehyde, NAD), EC 1.2.1.3
   H2O + Indole 3 acetaldehyde + NAD+ → 2 H+ + Indole 3 acetate + NADH  (cytosol)
   Genes: k141_190_177 or k141_215_135 or k141_30_50 or k141_41_44
   Rhea 30867, 30868; KEGG R02678; MetaNetX MNXR95744

2. ODH2E
   2 Oxoadipate + CoA + NAD+ → CO2 + Glutaryl-CoA mitochondria + NADH  (cytosol)
   Genes: k141_212_27

3. Tryptophan transaminase, EC 2.6.1.27
   2-Oxoglutarate + L-Tryptophan ⇌ L-Glutamate + Indolepyruvate  (cytosol)
   Genes: k141_118_48 or k141_136_18 or k141_136_93 or k141_212_132
   Rhea 14093, 14094; KEGG R00684; MetaNetX MNXR104947

Genes: k141_190_177, k141_215_135, k141_30_50, k141_41_44, k141_212_27, k141_118_48, k141_136_18, k141_136_93, k141_212_132